Phenylalanine, tyrosine and tryptophan biosynthesis in an organism or community that the file does not name
Subsystem of Mergem of iABA974 (mergem v1.1.0) (AzizBenA/iABA974_SoF1_GEM), a genome-scale metabolic model of an organism or community that the file does not name. It holds 4 reactions and 3 genes.
The model file names no subsystems; reactions are grouped by the subsystem or pathway that their identifiers have in BiGG, VMH, KEGG or MetaCyc, so a group may be only a fragment of its pathway.

1. Anthranilate synthase 2 (ANS2), EC 4.1.3.27
   Chorismate + Ammonium -> Anthranilate + H2O + H+ + Pyruvate  (cytosol)
   Genes: AAFOLC_14980 or (AAFOLC_14975 and AAFOLC_14980)

2. Anthranilate synthase (NH3) (ANSN), EC 4.1.3.27
   Chorismate + Ammonia -> Anthranilate + H2O + Pyruvate  (cytosol)
   Genes: AAFOLC_14980

3. L-Arogenate hydro-lyase (AROH), EC 4.2.1.51, 4.2.1.91
   L-Arogenate -> CO2 + H2O + L-Phenylalanine  (cytosol)
   Genes: AAFOLC_03595

4. Phenylalanine racemase (PHER)
   L-Phenylalanine <-> D-phenylalanine  (cytosol)